One subsystem of Model Exported from COBRA Toolbox (duartetorreserick/Genome-scale_metabolic_reconstruction), a genome-scale metabolic model of an organism or community that the file does not name: 3 reactions and 14 genes.
The model file names no subsystems; reactions are grouped by the subsystem or pathway that their identifiers have in BiGG, VMH, KEGG or MetaCyc, so a group may be only a fragment of its pathway.

reaction | equation | compartment | EC | gene rule | PMID
Guanosine 5'-monophosphate phosphohydrolase | H2O + GMP -> phosphate + guanosine | cytosol | 3.1.3.5 | G_PHVUL.002G045800 [PHVUL.002G045800] or G_PHVUL.007G137100 [PHVUL.007G137100] or G_PHVUL.007G056000 [PHVUL.007G056000] or G_PHVUL.008G089100 [PHVUL.008G089100] or G_PHVUL.005G157500 [PHVUL.005G157500] or G_PHVUL.009G058000 [PHVUL.009G058000] or G_PHVUL.009G231200 [PHVUL.009G231200] or G_PHVUL.009G220400 [PHVUL.009G220400] or G_PHVUL.003G122300 [PHVUL.003G122300] or G_PHVUL.003G152500 [PHVUL.003G152500] or G_PHVUL.003G059600 [PHVUL.003G059600] or G_PHVUL.010G137700 [PHVUL.010G137700] | -
AMP aminohydrolase | H+ + H2O + AMP -> ammonium + IMP | cytosol | 3.5.4.17, 3.5.4.6 | G_PHVUL.010G078200 [PHVUL.010G078200] or G_PHVUL.003G070600 [PHVUL.003G070600] | -
Inosine 5'-monophosphate phosphohydrolase | H2O + IMP -> phosphate + inosine | cytosol | 3.1.3.5, 3.1.3.99 | G_PHVUL.002G045800 [PHVUL.002G045800] or G_PHVUL.007G137100 [PHVUL.007G137100] or G_PHVUL.007G056000 [PHVUL.007G056000] or G_PHVUL.008G089100 [PHVUL.008G089100] or G_PHVUL.005G157500 [PHVUL.005G157500] or G_PHVUL.009G058000 [PHVUL.009G058000] or G_PHVUL.009G231200 [PHVUL.009G231200] or G_PHVUL.009G220400 [PHVUL.009G220400] or G_PHVUL.003G122300 [PHVUL.003G122300] or G_PHVUL.003G152500 [PHVUL.003G152500] or G_PHVUL.003G059600 [PHVUL.003G059600] or G_PHVUL.010G137700 [PHVUL.010G137700] | -

Subsystem: superpathway of purines degradation in plants